Cardiolipin Biosynthesis CL(20:4(5Z,8Z,11Z,14Z)/22:5(7Z,10Z,13Z,16Z,19Z)/22:5(4Z,7Z,10Z,13Z,16Z)/22:6(4Z,7Z,10Z,13Z,16Z,19Z)) (SMP0072196, PW073212)

Organism: Mus musculus
Category: Metabolic

Description
Cardiolipin (CL) is an important component of the inner mitochondrial membrane where it constitutes about 20% of the total lipid composition. It is essential for the optimal function of numerous enzymes that are involved in mitochondrial energy metabolism (Wikipedia). Cardiolipin biosynthesis occurs mainly in the mitochondria, but there also exists an alternative synthesis route for CDP-diacylglycerol that takes place in the endoplasmic reticulum. This second route may supplement this pathway. All membrane-localized enzymes are coloured dark green in the image. First, dihydroxyacetone phosphate (or glycerone phosphate) from glycolysis is used by the cytosolic enzyme glycerol-3-phosphate dehydrogenase [NAD(+)] to synthesize sn-glycerol 3-phosphate. Second, the mitochondrial outer membrane enzyme glycerol-3-phosphate acyltransferase esterifies an acyl-group to the sn-1 position of sn-glycerol 3-phosphate to form 1-acyl-sn-glycerol 3-phosphate (lysophosphatidic acid or LPA). Third, the enzyme 1-acyl-sn-glycerol-3-phosphate acyltransferase converts LPA into phosphatidic acid (PA or 1,2-diacyl-sn-glycerol 3-phosphate) by esterifying an acyl-group to the sn-2 position of the glycerol backbone. PA is then transferred to the inner mitochondrial membrane to continue cardiolipin synthesis. Fourth, magnesium-dependent phosphatidate cytidylyltransferase catalyzes the conversion of PA into CDP-diacylglycerol. Fifth, CDP-diacylglycerol--glycerol-3-phosphate 3-phosphatidyltransferase synthesizes phosphatidylglycerophosphate (PGP). Sixth, phosphatidylglycerophosphatase and protein-tyrosine phosphatase dephosphorylates PGP to form phosphatidylglycerol (PG). Last, cardiolipin synthase catalyzes the synthesis of cardiolipin by transferring a phosphatidyl group from a second CDP-diacylglycerol to PG. It requires a divalent metal cation cofactor.

Reactions
1. NADH + Dihydroxyacetone phosphate + Hydrogen Ion => NAD + Glycerol 3-phosphate; catalysed by Glycerol-3-phosphate dehydrogenase [NAD(+)], cytoplasmic (Gpd1)
2. Arachidonyl-CoA + Glycerol 3-phosphate => Coenzyme A + LPA(20:4(5Z,8Z,11Z,14Z)/0:0); catalysed by Glycerol-3-phosphate acyltransferase 1, mitochondrial (Gpam)
3. Clupanodonoyl-CoA + LPA(20:4(5Z,8Z,11Z,14Z)/0:0) => Coenzyme A + PA(20:4(5Z,8Z,11Z,14Z)/22:5(7Z,10Z,13Z,16Z,19Z)); catalysed by 1-acyl-sn-glycerol-3-phosphate acyltransferase epsilon (Agpat5)
4. Transport: PA(20:4(5Z,8Z,11Z,14Z)/22:5(7Z,10Z,13Z,16Z,19Z)) [Mitochondrial Outer Membrane] => PA(20:4(5Z,8Z,11Z,14Z)/22:5(7Z,10Z,13Z,16Z,19Z)) [Mitochondrial Inner Membrane]
5. Cytidine triphosphate + PA(20:4(5Z,8Z,11Z,14Z)/22:5(7Z,10Z,13Z,16Z,19Z)) => CDP-DG(20:4(5Z,8Z,11Z,14Z)/22:5(7Z,10Z,13Z,16Z,19Z)) + Pyrophosphate; catalysed by Phosphatidate cytidylyltransferase 2 (Cds2); EC 2.7.7.41
6. CDP-DG(20:4(5Z,8Z,11Z,14Z)/22:5(7Z,10Z,13Z,16Z,19Z)) + Glycerol 3-phosphate => Cytidine monophosphate + PGP(20:4(5Z,8Z,11Z,14Z)/22:5(7Z,10Z,13Z,16Z,19Z)); catalysed by CDP-diacylglycerol--glycerol-3-phosphate 3-phosphatidyltransferase, mitochondrial (Pgs1); EC 2.7.8.5
7. PGP(20:4(5Z,8Z,11Z,14Z)/22:5(7Z,10Z,13Z,16Z,19Z)) + Water => PG(20:4(5Z,8Z,11Z,14Z)/22:5(7Z,10Z,13Z,16Z,19Z)) + Phosphate; catalysed by Phosphatidylglycerophosphatase and protein-tyrosine phosphatase 1 (Ptpmt1)
8. PG(20:4(5Z,8Z,11Z,14Z)/22:5(7Z,10Z,13Z,16Z,19Z)) + CDP-DG(22:5(4Z,7Z,10Z,13Z,16Z)/22:6(4Z,7Z,10Z,13Z,16Z,19Z)) => Cytidine monophosphate + CL(20:4(5Z,8Z,11Z,14Z)/22:5(7Z,10Z,13Z,16Z,19Z)/22:5(4Z,7Z,10Z,13Z,16Z)/22:6(4Z,7Z,10Z,13Z,16Z,19Z)); catalysed by Cardiolipin synthase (CMP-forming) (Crls1)

Linked pathways
Glycolysis via Dihydroxyacetone phosphate

Proteins
Glycerol-3-phosphate acyltransferase 1, mitochondrial (Gpam, Q61586); Phosphatidylglycerophosphatase and protein-tyrosine phosphatase 1 (Ptpmt1, Q66GT5); CDP-diacylglycerol--glycerol-3-phosphate 3-phosphatidyltransferase, mitochondrial (Pgs1, Q8BHF7); Phosphatidate cytidylyltransferase 2 (Cds2, Q99L43); 1-acyl-sn-glycerol-3-phosphate acyltransferase epsilon (Agpat5, Q9D1E8); Cardiolipin synthase (CMP-forming) (Crls1, Q80ZM8); Glycerol-3-phosphate dehydrogenase [NAD(+)], cytoplasmic (Gpd1, P13707)

Metabolites
Arachidonyl-CoA; CDP-DG(20:4(5Z,8Z,11Z,14Z)/22:5(7Z,10Z,13Z,16Z,19Z)); CDP-DG(22:5(4Z,7Z,10Z,13Z,16Z)/22:6(4Z,7Z,10Z,13Z,16Z,19Z)); CL(20:4(5Z,8Z,11Z,14Z)/22:5(7Z,10Z,13Z,16Z,19Z)/22:5(4Z,7Z,10Z,13Z,16Z)/22:6(4Z,7Z,10Z,13Z,16Z,19Z)); Clupanodonoyl-CoA; Coenzyme A; Cytidine monophosphate; Cytidine triphosphate; Dihydroxyacetone phosphate; Glycerol 3-phosphate; Hydrogen Ion; LPA(20:4(5Z,8Z,11Z,14Z)/0:0); NAD; NADH; PA(20:4(5Z,8Z,11Z,14Z)/22:5(7Z,10Z,13Z,16Z,19Z)); PG(20:4(5Z,8Z,11Z,14Z)/22:5(7Z,10Z,13Z,16Z,19Z)); PGP(20:4(5Z,8Z,11Z,14Z)/22:5(7Z,10Z,13Z,16Z,19Z)); Phosphate; Pyrophosphate; Water